Organism: Rattus norvegicus
Category: Metabolic

Description
A triglyceride (TG, triacylglycerol, TAG, or triacylglyceride) is an ester derived from glycerol and three fatty acids. Triglycerides are the main constituents of body fat in humans and other animals, as well as vegetable fat. They are also present in the blood to enable the bidirectional transference of adipose fat and blood glucose from the liver, and are a major component of human skin oils (Wikipedia). De novo biosynthesis of triglycerides is also known as the phosphatidic acid pathway, and it is mainly associated with the liver and adipose tissue. All membrane-localized enzymes are coloured dark green in the image. First, dihydroxyacetone phosphate (or glycerone phosphate) from glycolysis is used by the cytosolic enzyme glycerol-3-phosphate dehydrogenase [NAD(+)] to synthesize sn-glycerol 3-phosphate. Second, the mitochondrial outer membrane enzyme glycerol-3-phosphate acyltransferase esterifies an acyl-group to the sn-1 position of sn-glycerol 3-phosphate to form 1-acyl-sn-glycerol 3-phosphate (lysophosphatidic acid or LPA). The next three steps are localized to the endoplasmic reticulum membrane. The enzyme 1-acyl-sn-glycerol-3-phosphate acyltransferase converts LPA into phosphatidic acid (1,2-diacyl-sn-glycerol 3-phosphate) by esterifying an acyl-group to the sn-2 position of the glycerol backbone. Next, magnesium-dependent phosphatidate phosphatase catalyzes the conversion of phosphatidic acid into diacylglycerol. Last, the enzyme diacylglycerol O-acyltransferase synthesizes triacylglycerol from diacylglycerol and a fatty acyl-CoA.

Proteins
Glycerol-3-phosphate dehydrogenase [NAD(+)] (Gpd1l, D3ZAP9); Glycerol-3-phosphate acyltransferase 2, mitochondrial (Gpat2, D3ZI76); 1-acylglycerol-3-phosphate O-acyltransferase 1; Lipin 2; Diacylglycerol O-acyltransferase 1 (Dgat1, Q9ERM3)

Metabolites
Anteisopentacosanoyl-CoA; Coenzyme A; DG(a-25:0/14:0/0:0); Dihydroxyacetone phosphate; Glycerol 3-phosphate; Hydrogen Ion; Isoheptadecanoyl-CoA; LPA(a-25:0/0:0); NAD; NADH; PA(a-25:0/14:0); Phosphate; TG(a-25:0/14:0/i-17:0); Tetradecanoyl-CoA; Water

Steps
1. NADH + Dihydroxyacetone phosphate + Hydrogen Ion => NAD + Glycerol 3-phosphate; catalyst: Glycerol-3-phosphate dehydrogenase [NAD(+)], cytoplasmic (Gpd1l)
2. Anteisopentacosanoyl-CoA + Glycerol 3-phosphate => Coenzyme A + LPA(a-25:0/0:0); catalyst: Glycerol-3-phosphate acyltransferase 2, mitochondrial (Gpat2)
3. Transport: LPA(a-25:0/0:0) [Mitochondrial Outer Membrane] => LPA(a-25:0/0:0) [Endoplasmic Reticulum Membrane]
4. LPA(a-25:0/0:0) + Tetradecanoyl-CoA => Coenzyme A + PA(a-25:0/14:0); catalyst: 1-acylglycerol-3-phosphate O-acyltransferase 1
5. Water + PA(a-25:0/14:0) => DG(a-25:0/14:0/0:0) + Phosphate; catalyst: Lipin 2
6. Isoheptadecanoyl-CoA + DG(a-25:0/14:0/0:0) => Coenzyme A + TG(a-25:0/14:0/i-17:0); catalyst: Diacylglycerol O-acyltransferase (Dgat1)

Linked pathways
Glycolysis via Dihydroxyacetone phosphate

Pathway: De Novo Triacylglycerol Biosynthesis TG(a-25:0/14:0/i-17:0) (SMP0107016, PW108057)